AGORA2 Bacillus amyloliquefaciens XH7: Beta-alanine metabolism
Organism: Bacillus amyloliquefaciens XH7
4 reactions and 4 genes.

1. Aminobutyraldehyde Dehydrogenase, EC 1.2.1.-, 1.2.1.19, 1.2.1.3
   4-Aminobutanal + H2O + NAD+ -> 4-Aminobutanoate + 2 H+ + NADH  (cytosol)
   Genes: BAXH7_RS03410 or BAXH7_RS19400 or BAXH7_RS07335

2. 4-Aminobutyraldehyde:nad[c]+ oxidoreductase, EC 1.2.1.3
   4-Aminobutanal + H2O + NADP+ <-> 4-Aminobutanoate + 2 H+ + NADPH  (cytosol)
   Genes: BAXH7_RS07335 or BAXH7_RS19400 or BAXH7_RS03410

3. Aspartate 1-Decarboxylase, EC 4.1.1.11, 4.1.1.15
   L-aspartate + H+ -> beta-alanine + CO2  (cytosol)
   Genes: BAXH7_RS05775

4. Beta-Aminopropion Aldehyde:NAD+ Oxidoreductase
   beta-Aminopropion aldehyde + H2O + NAD+ -> beta-alanine + 2 H+ + NADH  (cytosol)
   Genes: BAXH7_RS07335 or BAXH7_RS19400 or BAXH7_RS03410